AGORA2 Klebsiella pneumoniae JH1: Vitamin A metabolism
Organism: Klebsiella pneumoniae JH1
6 reactions and 20 genes.
Reactions are grouped by the subsystem they have in other AGORA2 strains.

1. Retinol Dehydrogenase (All-Trans), EC 1.1.1.1, 1.1.1.105
   NAD+ + All-trans-Retinol <-> H+ + NADH + All-trans-Retinal  (cytoplasm)
   Genes: JH1_RS0115865 or WP_019704343.1 or JH1_RS0110405 or JH1_RS0111480 or JH1_RS0120635 or WP_004178400.1 or WP_004151585.1 or WP_004188256.1 or WP_004183695.1 or JH1_RS0121045 or WP_004183982.1 or JH1_RS0122110 or WP_009307654.1 or JH1_RS01000000127950
   Rhea 21287; KEGG R02124; MetaNetX MNXR103439

2. Retinal Dehydrogenase, EC 1.2.1.36
   H2O + NAD+ + All-trans-Retinal -> 2 H+ + NADH + all-trans-retinoate  (cytoplasm)
   Genes: JH1_RS0105500
   Rhea 42083; KEGG R02123; MetaNetX MNXR103412

3. Retinol Isomerase (11-Cis), EC 5.2.1.7
   All-trans-Retinol <-> 11-cis-retinol  (cytoplasm)
   Genes: WP_004211823.1 or WP_002922909.1
   MetaNetX MNXR104002

4. Long-Chain-Alcohol O-Fatty-Acyltransferase, EC 2.3.1.75, 2.3.1.76, 2.3.1.135
   Palmitoyl-CoA (n-C16:0CoA) + 11-cis-retinol <-> 11-Cis-Retinyl-Palmitate + CoA  (cytoplasm)
   Genes: JH1_RS0109630 or WP_004185055.1 or WP_002913196.1
   KEGG R08381

5. Acyl-CoA:retinol O-acyltransferase
   Acyl coenzyme A + All-trans-Retinol <-> Retinyl Ester + CoA + H+  (cytoplasm)
   Genes: WP_002913196.1 or WP_004185055.1 or JH1_RS0109630

6. retinal:NAD+ oxidoreductase
   9-cis-Retinal + H2O + NAD+ <-> 9-cis-retinoate + 2 H+ + NADH  (cytoplasm)
   Genes: JH1_RS0105500

Genes: JH1_RS0109630, WP_004185055.1, WP_002913196.1, JH1_RS0105500, JH1_RS0115865, WP_019704343.1, JH1_RS0110405, JH1_RS0111480, JH1_RS0120635, WP_004178400.1, WP_004151585.1, WP_004188256.1, WP_004183695.1, JH1_RS0121045, WP_004183982.1, JH1_RS0122110, WP_009307654.1, JH1_RS01000000127950, WP_004211823.1, WP_002922909.1